Propanoate metabolism in Latilactobacillus curvatus
Subsystem of Lactobacillus curvatus strain FBA2 (Tjmoutinho/Lactobacillus), a genome-scale metabolic model of Latilactobacillus curvatus. It holds 9 reactions and 10 genes.
The model file names no subsystems; reactions are grouped by the subsystem or pathway that their identifiers have in BiGG, VMH, KEGG or MetaCyc, so a group may be only a fragment of its pathway.

1. Malonyl-CoA:pyruvate carboxytransferase (rxn00258_c), EC 2.1.3.1
   Pyruvate + Malonyl-CoA <=> Acetyl-CoA + Oxaloacetate  (cytosol)
   Genes: 28038_._19_._peg_._994

2. (S)-2-Methyl-3-oxopropanoyl-CoA:pyruvate carboxyltransferase (rxn00678_c), EC 2.1.3.1
   Pyruvate + D-methylmalonyl-CoA <=> Oxaloacetate + Propionyl-CoA  (cytosol)
   Genes: 28038_._19_._peg_._994

3. propanoyl-CoA:formate C-propanoyltransferase (rxn04794_c), EC 2.3.1.-, 2.3.1.54
   CoA + 2-Oxobutyrate <=> Formate + Propionyl-CoA  (cytosol)
   Genes: 28038_._19_._peg_._970

4. propanoyl-CoA:phosphate propanoyltransferase (rxn00670_c), EC 2.3.1.-, 2.3.1.222, 2.3.1.8
   Phosphate + Propionyl-CoA <=> CoA + Propionyl phosphate  (cytosol)
   Genes: 28038_._19_._peg_._1400

5. ATP:propanoate phosphotransferase (rxn00985_c), EC 2.7.2.1, 2.7.2.15
   ATP + Propionate <=> ADP + Propionyl phosphate  (cytosol)
   Genes: 28038_._19_._peg_._1356 or 28038_._19_._peg_._1750 or 28038_._19_._peg_._262

6. glycerone-phosphate phosphate-lyase (methylglyoxal-forming) (rxn00748_c), EC 4.2.3.3
   Glycerone-phosphate => Phosphate + 2-Oxopropanal  (cytosol)
   Genes: 28038_._19_._peg_._1205

7. (S)-Methylmalonyl-CoA hydrolase (rxn01995_c), EC 3.1.2.17
   H2O + D-methylmalonyl-CoA <=> CoA + H+ + Methylmalonate  (cytosol)
   Genes: 28038_._19_._peg_._666

8. Propane-1,3-diol:NAD+ 1-oxidoreductase (rxn01710_c), EC 1.1.1.1, 1.1.1.202
   NADH + H+ + Propanal <=> NAD + Optal  (cytosol)
   Genes: 28038_._19_._peg_._27

9. 2-Hydroxybutyrate:NAD+ oxidoreductase (rxn00741_c), EC 1.1.1.27
   NAD + 2-Hydroxybutyrate <=> NADH + H+ + 2-Oxobutyrate  (cytosol)
   Genes: 28038_._19_._peg_._1664